Lactobacillus acetotolerans strain UBA4970 (Tjmoutinho/Lactobacillus): Pyruvate metabolism
Organism: Lactobacillus acetotolerans
6 reactions and 6 genes.
The model file names no subsystems; reactions are grouped by the subsystem or pathway that their identifiers have in BiGG, VMH, KEGG or MetaCyc, so a group may be only a fragment of its pathway.

reaction | equation | compartment | EC | gene rule | PMID
(R)-Lactate:ferricytochrome-c 2-oxidoreductase | 2 Cytochrome c3+ + D-Lactate <-> Pyruvate + 2 H+ + 2 Cytochrome c2+ | cytosol | 1.1.2.4 | 1600_._13_._peg_._1269 | -
(R)-Lactate:NAD+ oxidoreductase | NAD + D-Lactate <-> NADH + Pyruvate + H+ | cytosol | 1.1.1.28 | 1600_._13_._peg_._1269 or 1600_._13_._peg_._1269 | -
(S)-Lactate:ferricytochrome-c 2-oxidoreductase | 2 Cytochrome c3+ + L-Lactate <-> Pyruvate + 2 H+ + 2 Cytochrome c2+ | cytosol | 1.1.2.3 | 1600_._13_._peg_._307 or 1600_._13_._peg_._999 | -
oxaloacetate carboxy-lyase (pyruvate-forming) | Oxaloacetate + H+ -> CO2 + Pyruvate | cytosol | 1.1.1.38, 1.1.1.40, 4.1.1.112 | 1600_._13_._peg_._681 or 1600_._13_._peg_._682 | -
(S)-lactate acetaldehyde-lyase (formate-forming) | L-Lactate <-> Formate + Acetaldehyde | cytosol | 4.1.2.36 | 1600_._13_._peg_._698 | -
2-Oxopropanal:NADP+ oxidoreductase | H2O + NADP + 2-Oxopropanal -> NADPH + Pyruvate + 2 H+ | cytosol | 1.2.1.49 | - | -